One subsystem of AGORA2 Sarcina nov ERR1203922, a genome-scale metabolic model of Sarcina nov ERR1203922, version 2.01: 9 reactions and 12 genes.

1. aspartate-semialdehyde dehydrogenase, EC 1.2.1.11
   L-Aspartate 4-semialdehyde + NADP+ + phosphate <-> 4-Phospho-L-aspartate + H+ + NADPH  (cytosol)
   Genes: ERR1203922.contigs.RAST.CDS.2591

2. aspartate kinase, EC 2.7.2.4
   L-aspartate + ATP <-> 4-Phospho-L-aspartate + ADP  (cytosol)
   Genes: ERR1203922.contigs.RAST.CDS.2813

3. Choline sulfate sulfohydrolase, EC 3.1.6.6
   Choline sulfate + H2O -> Choline + H+ + sulfate  (cytosol)
   Genes: ERR1203922.contigs.RAST.CDS.373

4. 3-Phospho-D-glycerateNAD+ 2-oxidoreductase, EC 1.1.1.95
   3-Phospho-D-glycerate + NAD+ <-> 3-phosphonatooxypyruvate(3-) + H+ + NADH  (cytosol)
   Genes: ERR1203922.contigs.RAST.CDS.431

5. Phosphoserine Phosphatase (L-Serine), EC 3.1.3.3
   H2O + O-Phospho-L-serine -> phosphate + L-serine  (cytosol)
   Genes: ERR1203922.contigs.RAST.CDS.388 or ERR1203922.contigs.RAST.CDS.2439 or ERR1203922.contigs.RAST.CDS.395 or ERR1203922.contigs.RAST.CDS.2254

6. glycine hydroxymethyltransferase
   L-serine + 5,6,7,8-Tetrahydrofolate -> Glycine + H2O + 5,10-Methylenetetrahydrofolate  (cytosol)
   Genes: ERR1203922.contigs.RAST.CDS.2567

7. serine-pyruvate aminotransferase, EC 2.6.1.51
   Pyruvate + L-serine <-> L-alanine + 3-hydroxypyruvate  (cytosol)
   Genes: ERR1203922.contigs.RAST.CDS.432 and unknown gene

8. sarcosine oxidase, EC 1.5.3.1
   H2O + O2 + Sarcosine -> formaldehyde + Glycine + Hydrogen peroxide  (cytosol)
   Genes: unknown gene and ERR1203922.contigs.RAST.CDS.1531

9. L-Threonine Deaminase, EC 4.3.1.19
   L-threonine -> 2-Oxobutanoate + Ammonium  (cytosol)
   Genes: ERR1203922.contigs.RAST.CDS.2247

Genes: ERR1203922.contigs.RAST.CDS.2591, ERR1203922.contigs.RAST.CDS.2813, ERR1203922.contigs.RAST.CDS.373, ERR1203922.contigs.RAST.CDS.2567, ERR1203922.contigs.RAST.CDS.431, ERR1203922.contigs.RAST.CDS.388, ERR1203922.contigs.RAST.CDS.2439, ERR1203922.contigs.RAST.CDS.395, ERR1203922.contigs.RAST.CDS.2254, ERR1203922.contigs.RAST.CDS.1531, ERR1203922.contigs.RAST.CDS.432, ERR1203922.contigs.RAST.CDS.2247

Subsystem: Glycine, serine, alanine, and threonine metabolism